Pathway: Aminoacyl-tRNA biosynthesis - Mesomycoplasma hyorhinis DBS 1050
KEGG pathway mhv00970
Organism: Mesomycoplasma hyorhinis DBS 1050 (Prokaryotes > Bacteria > Mycoplasmatota > Mesomycoplasma)
Derived from the reference map by orthology, which does not show that the pathway is active here.
Class: Genetic Information Processing > Translation

Reactions
  L-Tyrosine => L-Tyrosyl-tRNA(Tyr). ATP + L-Tyrosine + tRNA(Tyr) <=> AMP + Diphosphate + L-Tyrosyl-tRNA(Tyr) (R02918, EC 6.1.1.1). Catalysed by tyrosyl-tRNA synthetase: tyrS (Q453_0128).
  L-Alanine => L-Alanyl-tRNA. ATP + L-Alanine + tRNA(Ala) <=> AMP + Diphosphate + L-Alanyl-tRNA (R03038, EC 6.1.1.7). Catalysed by alanyl-tRNA synthetase: alaS (Q453_0609).
  L-Arginine => L-Arginyl-tRNA(Arg). ATP + L-Arginine + tRNA(Arg) <=> AMP + Diphosphate + L-Arginyl-tRNA(Arg) (R03646, EC 6.1.1.19). Catalysed by arginyl-tRNA synthetase: argS (Q453_0102).
  L-Asparagine => L-Asparaginyl-tRNA(Asn). ATP + L-Asparagine + tRNA(Asn) <=> AMP + Diphosphate + L-Asparaginyl-tRNA(Asn) (R03648, EC 6.1.1.22). Catalysed by asparaginyl-tRNA synthetase: asnS (Q453_0345).
  L-Asparaginyl-tRNA(Asn) => L-Aspartyl-tRNA(Asn). L-Asparaginyl-tRNA(Asn) + L-Glutamate + Orthophosphate + ADP <=> L-Aspartyl-tRNA(Asn) + L-Glutamine + ATP + H2O (R04212, EC 6.3.5.6). Catalysed by aspartyl-tRNA(Asn)/glutamyl-tRNA(Gln) amidotransferase subunit A: gatA (Q453_0663); aspartyl-tRNA(Asn)/glutamyl-tRNA(Gln) amidotransferase subunit B: gatB (Q453_0664).
  L-Cysteine => L-Cysteinyl-tRNA(Cys). ATP + L-Cysteine + tRNA(Cys) <=> AMP + Diphosphate + L-Cysteinyl-tRNA(Cys) (R03650, EC 6.1.1.16). Catalysed by cysteinyl-tRNA synthetase: cysS (Q453_0376).
  Glutaminyl-tRNA => L-Glutamyl-tRNA(Gln). Glutaminyl-tRNA + L-Glutamate + Orthophosphate + ADP <=> L-Glutamyl-tRNA(Gln) + L-Glutamine + ATP + H2O (R03905, EC 6.3.5.7). Catalysed by aspartyl-tRNA(Asn)/glutamyl-tRNA(Gln) amidotransferase subunit A: gatA; aspartyl-tRNA(Asn)/glutamyl-tRNA(Gln) amidotransferase subunit B: gatB.
  Glycine => Glycyl-tRNA(Gly). ATP + Glycine + tRNA(Gly) <=> AMP + Diphosphate + Glycyl-tRNA(Gly) (R03654, EC 6.1.1.14). Catalysed by glycyl-tRNA synthetase: glyS (Q453_0456).
  L-Histidine => L-Histidyl-tRNA(His). ATP + L-Histidine + tRNA(His) <=> AMP + Diphosphate + L-Histidyl-tRNA(His) (R03655, EC 6.1.1.21). Catalysed by histidyl-tRNA synthetase: hisS (Q453_0162).
  L-Isoleucine => L-Isoleucyl-tRNA(Ile). ATP + L-Isoleucine + tRNA(Ile) <=> AMP + Diphosphate + L-Isoleucyl-tRNA(Ile) (R03656, EC 6.1.1.5). Catalysed by isoleucyl-tRNA synthetase: ileS (Q453_0145).
  L-Leucine => L-Leucyl-tRNA. ATP + L-Leucine + tRNA(Leu) <=> AMP + Diphosphate + L-Leucyl-tRNA (R03657, EC 6.1.1.4). Catalysed by leucyl-tRNA synthetase: leuS (Q453_0384).
  L-Lysine => L-Lysyl-tRNA. ATP + L-Lysine + tRNA(Lys) <=> AMP + Diphosphate + L-Lysyl-tRNA (R03658, EC 6.1.1.6). Catalysed by lysyl-tRNA synthetase, class II: lysS (Q453_0603).
  L-Methionine => L-Methionyl-tRNA. ATP + L-Methionine + tRNA(Met) <=> AMP + Diphosphate + L-Methionyl-tRNA (R03659, EC 6.1.1.10). Catalysed by methionyl-tRNA synthetase: metG (Q453_0271).
  L-Phenylalanine => L-Phenylalanyl-tRNA(Phe). ATP + L-Phenylalanine + tRNA(Phe) <=> AMP + Diphosphate + L-Phenylalanyl-tRNA(Phe) (R03660, EC 6.1.1.20). Catalysed by phenylalanyl-tRNA synthetase alpha chain: pheS (Q453_0621); phenylalanyl-tRNA synthetase beta chain: pheT (Q453_0620).
  L-Proline => L-Prolyl-tRNA(Pro). ATP + L-Proline + tRNA(Pro) <=> AMP + Diphosphate + L-Prolyl-tRNA(Pro) (R03661, EC 6.1.1.15). Catalysed by prolyl-tRNA synthetase: proS (Q453_0539).
  L-Serine => L-Seryl-tRNA(Ser). ATP + L-Serine + tRNA(Ser) <=> AMP + Diphosphate + L-Seryl-tRNA(Ser) (R03662, EC 6.1.1.11). Catalysed by seryl-tRNA synthetase: serS (Q453_0172).
  L-Threonine => L-Threonyl-tRNA(Thr). ATP + L-Threonine + tRNA(Thr) <=> AMP + Diphosphate + L-Threonyl-tRNA(Thr) (R03663, EC 6.1.1.3). Catalysed by threonyl-tRNA synthetase: thrS (Q453_0700).
  L-Tryptophan => L-Tryptophanyl-tRNA(Trp). ATP + L-Tryptophan + tRNA(Trp) <=> AMP + Diphosphate + L-Tryptophanyl-tRNA(Trp) (R03664, EC 6.1.1.2). Catalysed by tryptophanyl-tRNA synthetase: trpS (Q453_0699).
  L-Valine => L-Valyl-tRNA(Val). ATP + L-Valine + tRNA(Val) <=> AMP + Diphosphate + L-Valyl-tRNA(Val) (R03665, EC 6.1.1.9). Catalysed by valyl-tRNA synthetase: valS (Q453_0011).
  L-Aspartate => L-Aspartyl-tRNA(Asp). tRNA(Asp) + L-Aspartate + ATP <=> L-Aspartyl-tRNA(Asp) + Diphosphate + AMP (R05577, EC 6.1.1.12). Catalysed by aspartyl-tRNA synthetase: aspS (Q453_0163).
  L-Glutamate => L-Glutamyl-tRNA(Glu). tRNA(Glu) + L-Glutamate + ATP <=> L-Glutamyl-tRNA(Glu) + Diphosphate + AMP (R05578, EC 6.1.1.17). Catalysed by glutamyl-tRNA synthetase: gltX (Q453_0287).
  L-Serine => L-Seryl-tRNA(Sec). ATP + L-Serine + tRNA(Sec) <=> AMP + Diphosphate + L-Seryl-tRNA(Sec) (R08218, EC 6.1.1.11). Catalysed by seryl-tRNA synthetase: serS.

Other genes on the map
  Q453_0618: tRNA Asn [K14220]
  Q453_0476: tRNA Asp [K14221]
  Q453_0392: tRNA Cys [K14222]
  Q453_0540: tRNA Gln [K14223]
  Q453_0617: tRNA Glu [K14224]
  Q453_0532: tRNA His [K14226]
  Q453_0138: tRNA Ile [K14227]
  Q453_0475: tRNA Phe [K14231]
  Q453_0482: tRNA Pro [K14232]
  Q453_0594: tRNA Trp [K14235]
  Q453_0541: tRNA Tyr [K14236]
  Q453_0283: tRNA Sec [K14238]
